Adenosylcobalamin Salvage from Cobinamide (SMP0467090)

Organism: Prevotella veroralis DSM 19559 = JCM 6290
Category: Metabolite Pathway / Metabolic
Propagated by homology from SMP0001898

Description
Cobinamide is incorporated from the extracellular space through a transport system into the cytosol. Once inside the cytosol, cobinamide interacts with ATP through a cobinamide adenosyl transferase resulting in the release of a triphosphate and an adenosylcobinamide. The latter compound is then phosphorylated through an ATP-dependent cobinamide kinase resulting in the release of ADP, a hydrogen ion and adenosyl-cobinamide phosphate. This last compound then interacts with GTP and a hydrogen ion through a cobinamide-P guanylyltransferase resulting in the release of a pyrophosphate and an adenosylcobinamide-GDP. A dimethylbenzimidazole interacts with a nicotinate D-ribonucleotide through a nicotinate-nucleotide dimethylbenzumidazole phosphoribosyltransferase resulting in the release of a nicotinate, a hydrogen ion and an alpha-ribazole 5' phosphate. The adenosylcobinamide-GDP and the alpha-ribazole 5' phosphate interact together through a cobalamin 5' phosphate synthase resulting in the release of a hydrogen ion, a GMP and Adenosylcobalamin 5'-phosphate. The latter compound then interacts with a water molecule through an adenosylcbalamin 5' phosphate phosphatase resulting in the release of a phosphate and a coenzyme B12. Likewise a cobalamin molecule can interact with ATP through a cobalamin adenosyltransferase resulting in the release of a triphosphate and a coenzyme B12